Bile Acid Biosynthesis in an organism or community that the file does not name
Subsystem of Skeletal Muscle ['T3(81385)'] (ACabbia/tissueModels-distance), a genome-scale metabolic model of an organism or community that the file does not name. It holds 20 reactions and 12 genes.
The model file names no subsystems; reactions are grouped by the subsystem or pathway that their identifiers have in BiGG, VMH, KEGG or MetaCyc, so a group may be only a fragment of its pathway.

- H+ + NADPH(4-) + 7alpha,12alpha-dihydroxycholest-4-en-3-one => NADP(3-) + 7alpha,12alpha-dihydroxy-5beta-cholestan-3-one in the cytoplasm. aldo-keto reductase family 1, member D1 (delta 4-3-ketosteroid-5-beta-reductase) (EC 1.3.99.6), encoded by HGNC:388.
- H+ + NADH(2-) + 7alpha,12alpha-dihydroxy-5beta-cholestan-3-one => NAD(1-) + 5beta-cholestane-3alpha,7alpha,12alpha-triol in the cytoplasm. aldo-keto reductase family 1, member C4 (chlordecone reductase; 3-alpha hydroxysteroid dehydrogenase, type I; dihydrodiol dehydrogenase 4) (EC 1.1.1.50), encoded by HGNC:387.
- 3alpha,7alpha-dihydroxy-5beta-cholestan-26-oyl-CoA + 0.5 dioxygen => 3alpha,7alpha-dihydroxy-5beta-cholest-24-enoyl-CoA + H2O in the peroxisome. alpha-methylacyl-CoA racemase (reductase), encoded by HGNC:451.
- 3alpha,7alpha-dihydroxy-5beta-cholest-24-enoyl-CoA + H2O + NADP(3-) => 3alpha,7alpha-dihydroxy-24-oxo-5beta-cholestan-26-oyl-CoA + H+ + NADPH(4-) in the peroxisome. hydroxysteroid (17-beta) dehydrogenase 4, encoded by HGNC:5213.
- coenzyme A(4-) + 3alpha,7alpha-dihydroxy-24-oxo-5beta-cholestan-26-oyl-CoA => chenodeoxycholoyl-CoA + propionyl-CoA(4-) in the peroxisome. peroxisomal thiolase 2, encoded by HGNC:10606.
- 3alpha,7alpha,12alpha-trihydroxy-5beta-cholest-24-en-26-oyl-CoA + H+ + NADPH(4-) + dioxygen => 3alpha,7alpha,12alpha-trihydroxy-24-oxo-5beta-cholestan-26-oyl-CoA(4-) + H2O + NADP(3-) in the peroxisome. hydroxysteroid (17-beta) dehydrogenase 4, encoded by HGNC:5213.
- 3alpha,7alpha,12alpha-trihydroxy-24-oxo-5beta-cholestan-26-oyl-CoA(4-) + coenzyme A(4-) => choloyl-CoA(4-) + propionyl-CoA(4-) in the peroxisome. peroxisomal thiolase 2 (EC 2.3.1.176), encoded by HGNC:10606.
- choloyl-CoA(4-) + taurine => coenzyme A(4-) + taurocholate in the peroxisome. bile acid Coenzyme A: amino acid N-acyltransferase (EC 2.3.1.65), encoded by HGNC:932.
- ATP(4-) + coenzyme A(4-) + 3alpha,7alpha,12alpha-trihydroxy-5beta-cholestan-26-oic acid => AMP(2-) + (25R)-3alpha,7alpha,12alpha-trihydroxy-5beta-cholestan-26-oyl-CoA(4-) + diphosphate(3-) in the peroxisome. Very-long-chain-fatty-acid-CoA ligase (EC 6.2.1.7), encoded by HGNC:10996.
- H+ + NADPH(4-) + dioxygen + 26-hydroxycholesterol => H2O + NADP(3-) + 7alpha,26-dihydroxycholesterol in the endoplasmic reticulum. oxysterol 7alpha-hydroxylase (EC 1.14.13.17), encoded by HGNC:2596 and HGNC:9208.
- H+ + NADH(2-) + dioxygen + 7alpha-hydroxycholest-4-en-3-one => H2O + NAD(1-) + 7alpha,12alpha-dihydroxycholest-4-en-3-one in the endoplasmic reticulum. sterol 12-alpha-hydroxylase (nadh), encoded by HGNC:2653.
- ATP(4-) + coenzyme A(4-) + 3alpha,7alpha-dihydroxy-5beta-cholestan-26-oic acid => AMP(2-) + 3alpha,7alpha-dihydroxy-5beta-cholestan-26-oyl-CoA + diphosphate(3-) in the endoplasmic reticulum. Very-long-chain-fatty-acid-CoA ligase (EC 6.2.1.7), encoded by HGNC:10996 or HGNC:10999.
- ATP(4-) + coenzyme A(4-) + 3alpha,7alpha,12alpha-trihydroxy-5beta-cholestan-26-oic acid => AMP(2-) + (25R)-3alpha,7alpha,12alpha-trihydroxy-5beta-cholestan-26-oyl-CoA(4-) + diphosphate(3-) in the endoplasmic reticulum. Very-long-chain-fatty-acid-CoA ligase (EC 6.2.1.7), encoded by HGNC:10996.
- H+ + NADPH(4-) + dioxygen + 5beta-cholestane-3alpha,7alpha,12alpha-triol => H2O + NADP(3-) + 5beta-cholestane-3alpha,7alpha,12alpha,26-tetrol in the mitochondrion. 5-beta-cholestane-3-alpha,7-alpha,12-alpha-triol 27-hydroxylase (EC 1.14.13.15), encoded by HGNC:2605.
- NADP(3-) + 5beta-cholestane-3alpha,7alpha,12alpha,26-tetrol => H+ + NADPH(4-) + 3alpha,7alpha,12alpha-trihydroxy-5beta-cholestan-26-al in the mitochondrion. 5-beta-cholestane-3-alpha,7-alpha,12-alpha-triol 27-hydroxylase, encoded by HGNC:2605.
- NADPH(4-) + dioxygen + 3alpha,7alpha,12alpha-trihydroxy-5beta-cholestan-26-al => H2O + NADP(3-) + 3alpha,7alpha,12alpha-trihydroxy-5beta-cholestan-26-oic acid in the mitochondrion. 5-beta-cholestane-3-alpha,7-alpha,12-alpha-triol 27-hydroxylase (EC 1.14.13.15), encoded by HGNC:2605.
- H+ + NADPH(4-) + dioxygen + 5beta-cholestane-3alpha,7alpha-diol => H2O + NADP(3-) + 5beta-cholestane-3alpha,7alpha,26-triol in the mitochondrion. 5-beta-cytochrome P450, family 27, subfamily A, polypeptide 1 (EC 1.14.13.15), encoded by HGNC:2605.
- H+ + NADPH(4-) + dioxygen + 5beta-cholestane-3alpha,7alpha,26-triol => 2 H2O + NADP(3-) + 3alpha,7alpha-dihydroxy-5beta-cholestan-26-al in the mitochondrion. 5-beta-cytochrome P450, family 27, subfamily A, polypeptide 1, encoded by HGNC:2605.
- NADPH(4-) + dioxygen + 3alpha,7alpha-dihydroxy-5beta-cholestan-26-al => 3alpha,7alpha-dihydroxy-5beta-cholestan-26-oic acid + H2O + NADP(3-) in the mitochondrion. Cytochrome P450 27 (EC 1.14.13.15), encoded by HGNC:2605.
- cholesterol + H+ + NADPH(4-) + dioxygen => H2O + NADP(3-) + 26-hydroxycholesterol in the mitochondrion. Cytochrome P450 27 (EC 1.14.13.15), encoded by HGNC:2605.